One subsystem of Path2Models BMID000000141723, a genome-scale metabolic model of Neisseria gonorrhoeae (strain NCCP11945): 1 reaction and 1 gene.
The model assigns no subsystems; reactions are grouped by the KEGG pathway of their KEGG reaction, so a group may be only a fragment of its pathway. Arrows are two-way because the pipeline did not curate directions.

1. Phosphatidylcholine 2-acylhydrolase, EC 3.1.1.4
   linoleate + 1-acylglycerophosphocholine <=> a 1,2-diacyl-sn-glycero-3-phosphocholine + H2O  (intracellular)
   Genes: NGK_1764

Subsystem: Linoleic acid metabolism